Pathway: Butanoate metabolism - Dolichospermum sp. DET69
KEGG pathway dot00650
Organism: Dolichospermum sp. DET69 (Prokaryotes > Bacteria > Cyanobacteriota > Dolichospermum)
The steps and any description are KEGG's general ones. This genome's genes are matched to them by orthology.
Only part of this genome's gene assignments is listed here.
Class: Metabolism > Carbohydrate metabolism

Reactions:
* Succinate <=> Fumarate. Quinone + Succinate <=> Hydroquinone + Fumarate (R02164, EC 1.3.5.1). Catalysed by succinate dehydrogenase iron-sulfur subunit: EZY12_20350.
* Pyruvate => (S)-2-Acetolactate. (S)-2-Acetolactate + CO2 <=> 2 Pyruvate (R00226, EC 2.2.1.6). Catalysed by acetolactate synthase I/II/III large subunit: EZY12_13940, EZY12_21775; acetolactate synthase I/III small subunit: ilvN (EZY12_08040).
* Pyruvate => Acetyl-CoA. 2 Reduced ferredoxin + Acetyl-CoA + CO2 + 2 H+ <=> 2 Oxidized ferredoxin + Pyruvate + CoA (R01196, EC 1.2.7.1). Catalysed by pyruvate-ferredoxin/flavodoxin oxidoreductase: nifJ (EZY12_08555), nifJ (EZY12_19555).
